One subsystem of AGORA2 Escherichia coli B088, a genome-scale metabolic model of Escherichia coli B088, version 2.01: 1156 reactions (part 2 of 6).

- 2-Oxoglutarate [extracellular space] <-> 2-Oxoglutarate [periplasm]. 2-Oxoglutarate diffusion extracellular to periplasm, no gene assigned.
- 2-Oxoglutarate [periplasm] + H+ [periplasm] <-> 2-Oxoglutarate [cytosol] + H+ [cytosol]. 2-oxoglutarate reversible transport via symport, periplasmatic, no gene assigned.
- L-alanyl-L-aspartate [extracellular space] <-> L-alanyl-L-aspartate [periplasm]. L-alanyl-L-aspartate diffusion extracellular to periplasm, no gene assigned.
- L-alanyl-L-aspartate [periplasm] + ATP [cytosol] + H2O [cytosol] -> ADP [cytosol] + L-alanyl-L-aspartate [cytosol] + H+ [cytosol] + phosphate [cytosol]. L-alanyl-L-aspartate transport via ABC system, periplasmatic, no gene assigned.
- L-alanyl-L-glutamine [extracellular space] <-> L-alanyl-L-glutamine [periplasm]. L-alanyl-L-glutamine diffusion extracellular to periplasm, no gene assigned.
- L-alanyl-L-glutamine [periplasm] + ATP [cytosol] + H2O [cytosol] -> ADP [cytosol] + L-alanyl-L-glutamine [cytosol] + H+ [cytosol] + phosphate [cytosol]. L-alanyl-L-glutamine transport via ABC system, periplasmatic, no gene assigned.
- L-alanyl-L-glutamate [extracellular space] <-> L-alanyl-L-glutamate [periplasm]. L-alanyl-L-glutamate diffusion extracellular to periplasm, no gene assigned.
- L-alanyl-L-glutamate [periplasm] + ATP [cytosol] + H2O [cytosol] -> ADP [cytosol] + L-alanyl-L-glutamate [cytosol] + H+ [cytosol] + phosphate [cytosol]. L-alanyl-L-glutamate transport via ABC system, periplasmatic, no gene assigned.
- L-alanylglycine [extracellular space] <-> L-alanylglycine [periplasm]. L-alanylglycine diffusion extracellular to periplasm, no gene assigned.
- L-alanylglycine [periplasm] + ATP [cytosol] + H2O [cytosol] -> ADP [cytosol] + L-alanylglycine [cytosol] + H+ [cytosol] + phosphate [cytosol]. L-alanylglycine transport via ABC system, periplasmatic, no gene assigned.
- L-alanyl-L-histidine [extracellular space] <-> L-alanyl-L-histidine [periplasm]. L-alanyl-L-histidine diffusion extracellular to periplasm, no gene assigned.
- L-alanyl-L-histidine [periplasm] + ATP [cytosol] + H2O [cytosol] -> ADP [cytosol] + L-alanyl-L-histidine [cytosol] + H+ [cytosol] + phosphate [cytosol]. L-alanyl-L-histidine transport via ABC system, periplasmatic, no gene assigned.
- L-alanyl-L-leucine [extracellular space] <-> L-alanyl-L-leucine [periplasm]. L-alanyl-L-leucine diffusion extracellular to periplasm, no gene assigned.
- L-alanyl-L-leucine [periplasm] + ATP [cytosol] + H2O [cytosol] -> ADP [cytosol] + L-alanyl-L-leucine [cytosol] + H+ [cytosol] + phosphate [cytosol]. L-alanyl-L-leucine transport via ABC system, periplasmatic, no gene assigned.
- L-alanyl-L-threonine [extracellular space] <-> L-alanyl-L-threonine [periplasm]. L-alanyl-L-threonine diffusion extracellular to periplasm, no gene assigned.
- L-alanyl-L-threonine [periplasm] + ATP [cytosol] + H2O [cytosol] -> ADP [cytosol] + L-alanyl-L-threonine [cytosol] + H+ [cytosol] + phosphate [cytosol]. L-alanyl-L-threonine transport via ABC system, periplasmatic, no gene assigned.
- D-alanine [extracellular space] <-> D-alanine [periplasm]. D-alanine diffusion extracellular to periplasm, no gene assigned.
- D-alanine [periplasm] + H+ [periplasm] <-> D-alanine [cytosol] + H+ [cytosol]. D-Alanine Transport via Proton Symport, periplasmatic, no gene assigned.
- L-alanine [extracellular space] <-> L-alanine [periplasm]. L-alanine diffusion extracellular to periplasm, no gene assigned.
- L-alanine [periplasm] <-> L-alanine [cytosol]. Transport of Alanine via Pat4, periplasmatic, no gene assigned.
- L-alanine [periplasm] + H+ [periplasm] -> L-alanine [cytosol] + H+ [cytosol]. L-alanine transport in via proton symport, periplasmatic, no gene assigned.
- Allantoin [extracellular space] <-> Allantoin [periplasm]. Allantoin diffusion extracellular to periplasm, no gene assigned.
- Allantoin [periplasm] + H+ [periplasm] <-> Allantoin [cytosol] + H+ [cytosol]. Allatoin transport in via proton symport, periplasmatic, no gene assigned.
- 4-Hydroxyalprazolam Glucuronide [extracellular space] <-> 4-Hydroxyalprazolam Glucuronide [periplasm]. 4-Hydroxyalprazolam Glucuronide diffusion extracellular to periplasm, no gene assigned.
- 4-Hydroxyalprazolam Glucuronide [periplasm] + H+ [periplasm] -> 4-Hydroxyalprazolam Glucuronide [cytosol] + H+ [cytosol]. Glucuronate transport in via proton symport 4-Hydroxyalprazolam Glucuronide, periplasmatic, no gene assigned.
- 4-Hydroxyalprazolam [cytosol] -> 4-Hydroxyalprazolam [periplasm]. beta-glucuronidase reaction product export 4-Hydroxyalprazolam, periplasmatic, no gene assigned.
- 4-Hydroxyalprazolam [extracellular space] <-> 4-Hydroxyalprazolam [periplasm]. 4-Hydroxyalprazolam diffusion extracellular to periplasm, no gene assigned.
- Alpha-Hydroxyalprazolam Glucuronide [extracellular space] <-> Alpha-Hydroxyalprazolam Glucuronide [periplasm]. Alpha-Hydroxyalprazolam Glucuronide diffusion extracellular to periplasm, no gene assigned.
- Alpha-Hydroxyalprazolam Glucuronide [periplasm] + H+ [periplasm] -> Alpha-Hydroxyalprazolam Glucuronide [cytosol] + H+ [cytosol]. Glucuronate transport in via proton symport Alpha-Hydroxyalprazolam Glucuronide, periplasmatic, no gene assigned.
- Alpha-Hydroxyalprazolam [cytosol] -> Alpha-Hydroxyalprazolam [periplasm]. beta-glucuronidase reaction product export Alpha-Hydroxyalprazolam, periplasmatic, no gene assigned.
- Alpha-Hydroxyalprazolam [extracellular space] <-> Alpha-Hydroxyalprazolam [periplasm]. Alpha-Hydroxyalprazolam diffusion extracellular to periplasm, no gene assigned.
- Desmethylalfentanil Glucuronide (AM14 Glucuronide) [extracellular space] <-> Desmethylalfentanil Glucuronide (AM14 Glucuronide) [periplasm]. Desmethylalfentanil Glucuronide (AM14 Glucuronide) diffusion extracellular to periplasm, no gene assigned.
- Desmethylalfentanil Glucuronide (AM14 Glucuronide) [periplasm] + H+ [periplasm] -> Desmethylalfentanil Glucuronide (AM14 Glucuronide) [cytosol] + H+ [cytosol]. Glucuronate transport in via proton symport Desmethylalfentanil Glucuronide (AM14 Glucuronide), periplasmatic, no gene assigned.
- Desmethylalfentanil (AM14) [cytosol] -> Desmethylalfentanil (AM14) [periplasm]. beta-glucuronidase reaction product export Desmethylalfentanil (AM14), periplasmatic, no gene assigned.
- Desmethylalfentanil (AM14) [extracellular space] <-> Desmethylalfentanil (AM14) [periplasm]. Desmethylalfentanil (AM14) diffusion extracellular to periplasm, no gene assigned.
- AM1c (cyclosporine) [cytosol] -> AM1c (cyclosporine) [periplasm]. beta-glucuronidase reaction product export AM1c (cyclosporine), periplasmatic, no gene assigned.
- AM1c (cyclosporine) [extracellular space] <-> AM1c (cyclosporine) [periplasm]. AM1c (cyclosporine) diffusion extracellular to periplasm, no gene assigned.
- AM1c-glucuronide (cyclosporine) [extracellular space] <-> AM1c-glucuronide (cyclosporine) [periplasm]. AM1c-glucuronide (cyclosporine) diffusion extracellular to periplasm, no gene assigned.
- AM1c-glucuronide (cyclosporine) [periplasm] + H+ [periplasm] -> AM1c-glucuronide (cyclosporine) [cytosol] + H+ [cytosol]. Glucuronate transport in via proton symport AM1c-glucuronide (cyclosporine), periplasmatic, no gene assigned.
- N-(4-Hydroxyphenyl)Propanamide Glucuronide (AM5 Glucuronide) [extracellular space] <-> N-(4-Hydroxyphenyl)Propanamide Glucuronide (AM5 Glucuronide) [periplasm]. N-(4-Hydroxyphenyl)Propanamide Glucuronide (AM5 Glucuronide) diffusion extracellular to periplasm, no gene assigned.
- N-(4-Hydroxyphenyl)Propanamide Glucuronide (AM5 Glucuronide) [periplasm] + H+ [periplasm] -> N-(4-Hydroxyphenyl)Propanamide Glucuronide (AM5 Glucuronide) [cytosol] + H+ [cytosol]. Glucuronate transport in via proton symport N-(4-Hydroxyphenyl)Propanamide Glucuronide (AM5 Glucuronide), periplasmatic, no gene assigned.
- N-(4-Hydroxyphenyl)Propanamide (AM5) [cytosol] -> N-(4-Hydroxyphenyl)Propanamide (AM5) [periplasm]. beta-glucuronidase reaction product export N-(4-Hydroxyphenyl)Propanamide (AM5), periplasmatic, no gene assigned.
- N-(4-Hydroxyphenyl)Propanamide (AM5) [extracellular space] <-> N-(4-Hydroxyphenyl)Propanamide (AM5) [periplasm]. N-(4-Hydroxyphenyl)Propanamide (AM5) diffusion extracellular to periplasm, no gene assigned.
- Desmethylnoralfentanil Glucuronide (AM6 Glucuronide) [extracellular space] <-> Desmethylnoralfentanil Glucuronide (AM6 Glucuronide) [periplasm]. Desmethylnoralfentanil Glucuronide (AM6 Glucuronide) diffusion extracellular to periplasm, no gene assigned.
- Desmethylnoralfentanil Glucuronide (AM6 Glucuronide) [periplasm] + H+ [periplasm] -> Desmethylnoralfentanil Glucuronide (AM6 Glucuronide) [cytosol] + H+ [cytosol]. Glucuronate transport in via proton symport Desmethylnoralfentanil Glucuronide (AM6 Glucuronide), periplasmatic, no gene assigned.
- Desmethylnoralfentanil (AM6) [cytosol] -> Desmethylnoralfentanil (AM6) [periplasm]. beta-glucuronidase reaction product export Desmethylnoralfentanil (AM6), periplasmatic, no gene assigned.
- Desmethylnoralfentanil (AM6) [extracellular space] <-> Desmethylnoralfentanil (AM6) [periplasm]. Desmethylnoralfentanil (AM6) diffusion extracellular to periplasm, no gene assigned.
- Carboxylamiodarone Glucuronide (M19) [extracellular space] <-> Carboxylamiodarone Glucuronide (M19) [periplasm]. Carboxylamiodarone Glucuronide (M19) diffusion extracellular to periplasm, no gene assigned.
- Carboxylamiodarone Glucuronide (M19) [periplasm] + H+ [periplasm] -> Carboxylamiodarone Glucuronide (M19) [cytosol] + H+ [cytosol]. Glucuronate transport in via proton symport Carboxylamiodarone Glucuronide (M19), periplasmatic, no gene assigned.
- Carboxylamiodarone (M12) [cytosol] -> Carboxylamiodarone (M12) [periplasm]. beta-glucuronidase reaction product export Carboxylamiodarone (M12), periplasmatic, no gene assigned.
- Carboxylamiodarone (M12) [extracellular space] <-> Carboxylamiodarone (M12) [periplasm]. Carboxylamiodarone (M12) diffusion extracellular to periplasm, no gene assigned.
- Amiodarone Glucuronide (M16) [extracellular space] <-> Amiodarone Glucuronide (M16) [periplasm]. Amiodarone Glucuronide (M16) diffusion extracellular to periplasm, no gene assigned.
- Amiodarone Glucuronide (M16) [periplasm] + H+ [periplasm] -> Amiodarone Glucuronide (M16) [cytosol] + H+ [cytosol]. Glucuronate transport in via proton symport Amiodarone Glucuronide (M16), periplasmatic, no gene assigned.
- Amiodarone [cytosol] -> Amiodarone [periplasm]. beta-glucuronidase reaction product export Amiodarone, periplasmatic, no gene assigned.
- Amiodarone [extracellular space] <-> Amiodarone [periplasm]. Amiodarone diffusion extracellular to periplasm, no gene assigned.
- Amantadine M6 Glucuronide [extracellular space] <-> Amantadine M6 Glucuronide [periplasm]. Amantadine M6 Glucuronide diffusion extracellular to periplasm, no gene assigned.
- Amantadine M6 Glucuronide [periplasm] + H+ [periplasm] -> Amantadine M6 Glucuronide [cytosol] + H+ [cytosol]. Glucuronate transport in via proton symport Amantadine M6 Glucuronide, periplasmatic, no gene assigned.
- Oxidation Product Of M3 M6 [cytosol] -> Oxidation Product Of M3 M6 [periplasm]. beta-glucuronidase reaction product export Oxidation Product Of M3 M6, periplasmatic, no gene assigned.
- Oxidation Product Of M3 M6 [extracellular space] <-> Oxidation Product Of M3 M6 [periplasm]. Oxidation Product Of M3 M6 diffusion extracellular to periplasm, no gene assigned.
- 4-Aminobenzoylglycine Glucuronide [extracellular space] <-> 4-Aminobenzoylglycine Glucuronide [periplasm]. 4-Aminobenzoylglycine Glucuronide diffusion extracellular to periplasm, no gene assigned.
- 4-Aminobenzoylglycine Glucuronide [periplasm] + H+ [periplasm] -> 4-Aminobenzoylglycine Glucuronide [cytosol] + H+ [cytosol]. Glucuronate transport in via proton symport 4-Aminobenzoylglycine Glucuronide, periplasmatic, no gene assigned.
- 4-Aminobenzoylglycine [cytosol] -> 4-Aminobenzoylglycine [periplasm]. beta-glucuronidase reaction product export 4-Aminobenzoylglycine, periplasmatic, no gene assigned.
- 4-Aminobenzoylglycine [extracellular space] <-> 4-Aminobenzoylglycine [periplasm]. 4-Aminobenzoylglycine diffusion extracellular to periplasm, no gene assigned.
- 7-Amino Nitrozepam [extracellular space] <-> 7-Amino Nitrozepam [periplasm]. 7-Amino Nitrozepam diffusion extracellular to periplasm, no gene assigned.
- L-arabinose [extracellular space] <-> L-arabinose [periplasm]. L-arabinose diffusion extracellular to periplasm, no gene assigned.
- L-arabinose [periplasm] + ATP [cytosol] + H2O [cytosol] -> ADP [cytosol] + L-arabinose [cytosol] + H+ [cytosol] + phosphate [cytosol]. L-arabinose transport via ABC system, periplasmatic (EC 3.6.3.17), no gene assigned.
- L-arabinose [periplasm] + H+ [periplasm] <-> L-arabinose [cytosol] + H+ [cytosol]. L-arabinose transport via proton symport, periplasmatic, no gene assigned.
- Arbutin [extracellular space] <-> Arbutin [periplasm]. Arbutin diffusion extracellular to periplasm, no gene assigned.
- Arbutin [periplasm] + Phosphoenolpyruvate [cytosol] -> Arbutin 6-phosphate [cytosol] + Pyruvate [cytosol]. arbutin transport via PEP:Pyr PTS, periplasmatic, no gene assigned.
- L-arginine [extracellular space] <-> L-arginine [periplasm]. L-arginine diffusion extracellular to periplasm, no gene assigned.
- L-arginine [periplasm] + Ornithine [cytosol] <-> L-arginine [cytosol] + Ornithine [periplasm]. Y+Lat2 Utilized Transport, periplasmatic, no gene assigned.
- ATP [cytosol] + H2O [cytosol] + Ornithine [periplasm] -> ADP [cytosol] + H+ [cytosol] + Ornithine [cytosol] + phosphate [cytosol]. ornithine transport via ABC system, periplasmatic (EC 3.6.3.21), no gene assigned.
- Ornithine [cytosol] + Putrescine [periplasm] <-> Ornithine [periplasm] + Putrescine [cytosol]. putrescine/ornithine antiporter, periplasmatic, no gene assigned.
- Ornithine [extracellular space] <-> Ornithine [periplasm]. Ornithine diffusion extracellular to periplasm, no gene assigned.
- Putrescine [cytosol] -> Putrescine [periplasm]. putrescine excretion (cytosol to extracellular), periplasmatic, no gene assigned.
- ATP [cytosol] + H2O [cytosol] + Putrescine [periplasm] -> ADP [cytosol] + H+ [cytosol] + phosphate [cytosol] + Putrescine [cytosol]. Putrescine-ABC transport, periplasmatic (EC 3.6.3.31), no gene assigned.
- H+ [periplasm] + Putrescine [periplasm] -> H+ [cytosol] + Putrescine [cytosol]. putrescine transport in via proton symport, periplasmatic, no gene assigned.
- Putrescine [extracellular space] <-> Putrescine [periplasm]. Putrescine diffusion extracellular to periplasm, no gene assigned.
- L-asparagine [extracellular space] <-> L-asparagine [periplasm]. L-asparagine diffusion extracellular to periplasm, no gene assigned.
- L-asparagine [periplasm] + H+ [periplasm] <-> L-asparagine [cytosol] + H+ [cytosol]. L-asparagine reversible transport via proton symport, periplasmatic, no gene assigned.
- arsenite [extracellular space] <-> arsenite [periplasm]. arsenite diffusion extracellular to periplasm, no gene assigned.
- arsenite [periplasm] <-> arsenite [cytosol]. arsenite transport via diffusion, periplasmatic, no gene assigned.
- arsenate [extracellular space] <-> arsenate [periplasm]. arsenate diffusion extracellular to periplasm, no gene assigned.
- arsenate [periplasm] <-> arsenate [cytosol]. Arsenate transport via permease, periplasmatic, no gene assigned.
- L-aspartate [extracellular space] <-> L-aspartate [periplasm]. L-aspartate diffusion extracellular to periplasm, no gene assigned.
- L-aspartate [periplasm] + ATP [cytosol] + H2O [cytosol] -> ADP [cytosol] + L-aspartate [cytosol] + H+ [cytosol] + phosphate [cytosol]. L-aspartate transport via ABC system, periplasmatic (EC 3.6.3.21), no gene assigned.
- L-aspartate [periplasm] + 2 H+ [periplasm] -> L-aspartate [cytosol] + 2 H+ [cytosol]. Aspartate transport via proton symport (2 H) irreversible, periplasmatic, no gene assigned.
- L-aspartate [periplasm] + 3 H+ [periplasm] -> L-aspartate [cytosol] + 3 H+ [cytosol]. L-asparate transport via proton symport (3 H), periplasmatic, no gene assigned.
- atorvastatin-acid [cytosol] -> atorvastatin-acid [periplasm]. beta-glucuronidase reaction product export atorvastatin-acid, periplasmatic, no gene assigned.
- atorvastatin-acid [extracellular space] <-> atorvastatin-acid [periplasm]. atorvastatin-acid diffusion extracellular to periplasm, no gene assigned.
- atorvastatin-acyl-glucuronide / G2 [extracellular space] <-> atorvastatin-acyl-glucuronide / G2 [periplasm]. atorvastatin-acyl-glucuronide / G2 diffusion extracellular to periplasm, no gene assigned.
- atorvastatin-acyl-glucuronide / G2 [periplasm] + H+ [periplasm] -> atorvastatin-acyl-glucuronide / G2 [cytosol] + H+ [cytosol]. Glucuronate transport in via proton symport atorvastatin-acyl-glucuronide / G2, periplasmatic, no gene assigned.
- atorvastatin-ether-glucuronide -G1 [extracellular space] <-> atorvastatin-ether-glucuronide -G1 [periplasm]. atorvastatin-ether-glucuronide -G1 diffusion extracellular to periplasm, no gene assigned.
- atorvastatin-ether-glucuronide -G1 [periplasm] + H+ [periplasm] -> atorvastatin-ether-glucuronide -G1 [cytosol] + H+ [cytosol]. Glucuronate transport in via proton symport atorvastatin-ether-glucuronide -G1, periplasmatic, no gene assigned.
- atorvastatin-lactone-ether-glucuronide / G3 [extracellular space] <-> atorvastatin-lactone-ether-glucuronide / G3 [periplasm]. atorvastatin-lactone-ether-glucuronide / G3 diffusion extracellular to periplasm, no gene assigned.
- atorvastatin-lactone-ether-glucuronide / G3 [periplasm] + H+ [periplasm] -> atorvastatin-lactone-ether-glucuronide / G3 [cytosol] + H+ [cytosol]. Glucuronate transport in via proton symport atorvastatin-lactone-ether-glucuronide / G3, periplasmatic, no gene assigned.
- atorvastatin-lactone [cytosol] -> atorvastatin-lactone [periplasm]. beta-glucuronidase reaction product export atorvastatin-lactone, periplasmatic, no gene assigned.
- atorvastatin-lactone [extracellular space] <-> atorvastatin-lactone [periplasm]. atorvastatin-lactone diffusion extracellular to periplasm, no gene assigned.
- Bis-(P-Hydroxy-Phenyl)-Pyridyl-2-Methane Glucuronide [extracellular space] <-> Bis-(P-Hydroxy-Phenyl)-Pyridyl-2-Methane Glucuronide [periplasm]. Bis-(P-Hydroxy-Phenyl)-Pyridyl-2-Methane Glucuronide diffusion extracellular to periplasm, no gene assigned.
- Bis-(P-Hydroxy-Phenyl)-Pyridyl-2-Methane Glucuronide [periplasm] + H+ [periplasm] -> Bis-(P-Hydroxy-Phenyl)-Pyridyl-2-Methane Glucuronide [cytosol] + H+ [cytosol]. Glucuronate transport in via proton symport Bis-(P-Hydroxy-Phenyl)-Pyridyl-2-Methane Glucuronide, periplasmatic, no gene assigned.
- (Bis-(P-Hydroxyphenyl)-Pyridyl-2-Methane [cytosol] -> (Bis-(P-Hydroxyphenyl)-Pyridyl-2-Methane [periplasm]. beta-glucuronidase reaction product export (Bis-(P-Hydroxyphenyl)-Pyridyl-2-Methane, periplasmatic, no gene assigned.
- (Bis-(P-Hydroxyphenyl)-Pyridyl-2-Methane [extracellular space] <-> (Bis-(P-Hydroxyphenyl)-Pyridyl-2-Methane [periplasm]. (Bis-(P-Hydroxyphenyl)-Pyridyl-2-Methane diffusion extracellular to periplasm, no gene assigned.
- BILR 355 [cytosol] -> BILR 355 [periplasm]. beta-glucuronidase reaction product export BILR 355, periplasmatic, no gene assigned.
- BILR 355 [extracellular space] <-> BILR 355 [periplasm]. BILR 355 diffusion extracellular to periplasm, no gene assigned.
- BILR M10 [extracellular space] <-> BILR M10 [periplasm]. BILR M10 diffusion extracellular to periplasm, no gene assigned.
- BILR M10 [periplasm] + H+ [periplasm] -> BILR M10 [cytosol] + H+ [cytosol]. Glucuronate transport in via proton symport BILR M10, periplasmatic, no gene assigned.
- BILR M12 [extracellular space] <-> BILR M12 [periplasm]. BILR M12 diffusion extracellular to periplasm, no gene assigned.
- BILR M12 [periplasm] + H+ [periplasm] -> BILR M12 [cytosol] + H+ [cytosol]. Glucuronate transport in via proton symport BILR M12, periplasmatic, no gene assigned.
- BILR M14 [cytosol] -> BILR M14 [periplasm]. beta-glucuronidase reaction product export BILR M14, periplasmatic, no gene assigned.
- BILR M14 [extracellular space] <-> BILR M14 [periplasm]. BILR M14 diffusion extracellular to periplasm, no gene assigned.
- BILR M15 [extracellular space] <-> BILR M15 [periplasm]. BILR M15 diffusion extracellular to periplasm, no gene assigned.
- BILR M15 [periplasm] + H+ [periplasm] -> BILR M15 [cytosol] + H+ [cytosol]. Glucuronate transport in via proton symport BILR M15, periplasmatic, no gene assigned.
- BILR M16 [extracellular space] <-> BILR M16 [periplasm]. BILR M16 diffusion extracellular to periplasm, no gene assigned.
- BILR M16 [periplasm] + H+ [periplasm] -> BILR M16 [cytosol] + H+ [cytosol]. Glucuronate transport in via proton symport BILR M16, periplasmatic, no gene assigned.
- BILR M7 [cytosol] -> BILR M7 [periplasm]. beta-glucuronidase reaction product export BILR M7, periplasmatic, no gene assigned.
- BILR M7 [extracellular space] <-> BILR M7 [periplasm]. BILR M7 diffusion extracellular to periplasm, no gene assigned.
- Bosentan Glucuronide [extracellular space] <-> Bosentan Glucuronide [periplasm]. Bosentan Glucuronide diffusion extracellular to periplasm, no gene assigned.
- Bosentan Glucuronide [periplasm] + H+ [periplasm] -> Bosentan Glucuronide [cytosol] + H+ [cytosol]. Glucuronate transport in via proton symport Bosentan Glucuronide, periplasmatic, no gene assigned.
- Bosentan [cytosol] -> Bosentan [periplasm]. beta-glucuronidase reaction product export Bosentan, periplasmatic, no gene assigned.
- Bosentan [extracellular space] <-> Bosentan [periplasm]. Bosentan diffusion extracellular to periplasm, no gene assigned.
- Biotin [extracellular space] <-> Biotin [periplasm]. Biotin diffusion extracellular to periplasm, no gene assigned.
- Biotin [periplasm] <-> Biotin [cytosol]. Biotin uptake via permease (reversible), periplasmatic, no gene assigned.
- butanesulfonate [extracellular space] <-> butanesulfonate [periplasm]. butanesulfonate diffusion extracellular to periplasm, no gene assigned.
- ATP [cytosol] + butanesulfonate [periplasm] + H2O [cytosol] -> ADP [cytosol] + butanesulfonate [cytosol] + H+ [cytosol] + phosphate [cytosol]. butanesulfonate transport via ABC system, periplasmatic, no gene assigned.
- Benzamide [periplasm] + H+ [periplasm] <-> Benzamide [cytosol] + H+ [cytosol]. Benzamide transport via proton symport, periplasm, no gene assigned.
- Benzoic Acid Glucuronide [extracellular space] <-> Benzoic Acid Glucuronide [periplasm]. Benzoic Acid Glucuronide diffusion extracellular to periplasm, no gene assigned.
- Benzoic Acid Glucuronide [periplasm] + H+ [periplasm] -> Benzoic Acid Glucuronide [cytosol] + H+ [cytosol]. Glucuronate transport in via proton symport Benzoic Acid Glucuronide, periplasmatic, no gene assigned.
- benzoate [cytosol] -> benzoate [periplasm]. beta-glucuronidase reaction product export Benzoate, periplasmatic, no gene assigned.
- benzoate [extracellular space] <-> benzoate [periplasm]. benzoate diffusion extracellular to periplasm, no gene assigned.
- chenodeoxycholate [extracellular space] <-> chenodeoxycholate [periplasm]. chenodeoxycholate diffusion extracellular to periplasm, no gene assigned.
- chenodeoxycholate [periplasm] + H+ [periplasm] <-> chenodeoxycholate [cytosol] + H+ [cytosol]. Bile acid transport, chenodeoxycholate, periplasmatic, no gene assigned.
- calcium(2+) [extracellular space] <-> calcium(2+) [periplasm]. calcium(2+) diffusion extracellular to periplasm (EC 3.6.3.8), no gene assigned.
- calcium(2+) [periplasm] + H+ [cytosol] -> calcium(2+) [cytosol] + H+ [periplasm]. Calcium transport via proton antiport, irreversible, periplasmatic, no gene assigned.
- S-carboxy ibuprofen glucuronide [extracellular space] <-> S-carboxy ibuprofen glucuronide [periplasm]. S-carboxy ibuprofen glucuronide diffusion extracellular to periplasm, no gene assigned.
- S-carboxy ibuprofen glucuronide [periplasm] + H+ [periplasm] -> S-carboxy ibuprofen glucuronide [cytosol] + H+ [cytosol]. Glucuronate transport in via proton symport (in),S-carboxy ibuprofen glucuronide, periplasmatic, no gene assigned.
- S-carboxy ibuprofen [cytosol] -> S-carboxy ibuprofen [periplasm]. beta-glucuronidase reaction product export,S-carboxy ibuprofen, periplasmatic, no gene assigned.
- S-carboxy ibuprofen [extracellular space] <-> S-carboxy ibuprofen [periplasm]. S-carboxy ibuprofen diffusion extracellular to periplasm, no gene assigned.
- Cob(I)alamin [extracellular space] <-> Cob(I)alamin [periplasm]. Cob(I)alamin diffusion extracellular to periplasm, no gene assigned.
- ATP [cytosol] + Cob(I)alamin [periplasm] + H2O [cytosol] -> ADP [cytosol] + Cob(I)alamin [cytosol] + H+ [cytosol] + phosphate [cytosol]. Cob(1)alamin transport via ABC system, periplasmatic (EC 3.6.3.33), no gene assigned.
- Cob(I)alamin [cytosol] -> Cob(I)alamin [periplasm]. Cobalamin secretion, periplasmatic, no gene assigned.
- Cob(II)alamin [extracellular space] <-> Cob(II)alamin [periplasm]. Cob(II)alamin diffusion extracellular to periplasm, no gene assigned.
- ATP [cytosol] + Cob(II)alamin [periplasm] + H2O [cytosol] -> ADP [cytosol] + Cob(II)alamin [cytosol] + H+ [cytosol] + phosphate [cytosol]. Cob(II)alamin transport via ABC system, periplasmatic, no gene assigned.
- Carbamazepine Glucuronide [extracellular space] <-> Carbamazepine Glucuronide [periplasm]. Carbamazepine Glucuronide diffusion extracellular to periplasm, no gene assigned.
- Carbamazepine Glucuronide [periplasm] + H+ [periplasm] -> Carbamazepine Glucuronide [cytosol] + H+ [cytosol]. Glucuronate transport in via proton symport Carbamazepine Glucuronide, periplasmatic, no gene assigned.
- Carbamazepine [cytosol] -> Carbamazepine [periplasm]. beta-glucuronidase reaction product export Carbamazepine, periplasmatic, no gene assigned.
- Carbamazepine [extracellular space] <-> Carbamazepine [periplasm]. Carbamazepine diffusion extracellular to periplasm, no gene assigned.
- ATP [cytosol] + Cadmium [cytosol] + H2O [cytosol] -> ADP [cytosol] + Cadmium [periplasm] + H+ [cytosol] + phosphate [cytosol]. cadmium transport out via ABC system, periplasmatic, no gene assigned.
- Cadmium [extracellular space] <-> Cadmium [periplasm]. Cadmium diffusion extracellular to periplasm, no gene assigned.
- CD6168 Glucuronide [extracellular space] <-> CD6168 Glucuronide [periplasm]. CD6168 Glucuronide diffusion extracellular to periplasm, no gene assigned.
- CD6168 Glucuronide [periplasm] + H+ [periplasm] -> CD6168 Glucuronide [cytosol] + H+ [cytosol]. Glucuronate transport in via proton symport CD6168 Glucuronide, periplasmatic, no gene assigned.
- CD6168 [cytosol] -> CD6168 [periplasm]. beta-glucuronidase reaction product export CD6168, periplasmatic, no gene assigned.
- CD6168 [extracellular space] <-> CD6168 [periplasm]. CD6168 diffusion extracellular to periplasm, no gene assigned.
- cellobiose [extracellular space] <-> cellobiose [periplasm]. cellobiose diffusion extracellular to periplasm, no gene assigned.
- cellobiose [periplasm] + Phosphoenolpyruvate [cytosol] -> 6-Phospho-beta-D-glucosyl-(1,4)-D-glucose [cytosol] + Pyruvate [cytosol]. cellobiose transport via PEPPyr PTS, periplasmatic, no gene assigned.
- L-cysteinylglycine [extracellular space] <-> L-cysteinylglycine [periplasm]. L-cysteinylglycine diffusion extracellular to periplasm, no gene assigned.
- ATP [cytosol] + L-cysteinylglycine [periplasm] + H2O [cytosol] -> ADP [cytosol] + L-cysteinylglycine [cytosol] + H+ [cytosol] + phosphate [cytosol]. L-cysteinylglycine transport via ABC system, periplasmatic, no gene assigned.
- Chloramphenicol 3-Glucuronide [extracellular space] <-> Chloramphenicol 3-Glucuronide [periplasm]. Chloramphenicol 3-Glucuronide diffusion extracellular to periplasm, no gene assigned.
- Chloramphenicol 3-Glucuronide [periplasm] + H+ [periplasm] -> Chloramphenicol 3-Glucuronide [cytosol] + H+ [cytosol]. Glucuronate transport in via proton symport Chloramphenicol 3-Glucuronide, periplasmatic, no gene assigned.
- Chloramphenicol [cytosol] -> Chloramphenicol [periplasm]. beta-glucuronidase reaction product export Chloramphenicol, periplasmatic, no gene assigned.
- Chloramphenicol [extracellular space] <-> Chloramphenicol [periplasm]. Chloramphenicol diffusion extracellular to periplasm, no gene assigned.
- Cholate [extracellular space] <-> Cholate [periplasm]. Cholate diffusion extracellular to periplasm, no gene assigned.
- Cholate [periplasm] + H+ [periplasm] <-> Cholate [cytosol] + H+ [cytosol]. Bile acid transport, cholate, periplasmatic, no gene assigned.
- Choline [extracellular space] <-> Choline [periplasm]. Choline diffusion extracellular to periplasm, no gene assigned.
- Choline [periplasm] + H+ [periplasm] <-> Choline [cytosol] + H+ [cytosol]. choline transport via proton symport, reversible, periplasmatic, no gene assigned.
- Citrate [extracellular space] <-> Citrate [periplasm]. Citrate diffusion extracellular to periplasm, no gene assigned.
- Citrate [periplasm] + Succinate [cytosol] <-> Citrate [cytosol] + Succinate [periplasm]. Citrate transport via succinate antiport, periplasmatic, no gene assigned.
- 2 H+ [periplasm] + Succinate [periplasm] -> 2 H+ [cytosol] + Succinate [cytosol]. succinate transport via proton symport (2 H), periplasmatic, no gene assigned.
- Succinate [cytosol] <-> Succinate [periplasm]. Succinate transport via diffusion, periplasmatic, no gene assigned.
- 3 H+ [periplasm] + Succinate [periplasm] -> 3 H+ [cytosol] + Succinate [cytosol]. Succintate transport via proton symport (3 H), periplasmatic, no gene assigned.
- Succinate [extracellular space] <-> Succinate [periplasm]. Succinate diffusion extracellular to periplasm, no gene assigned.
- Carboxycelecoxib Glucuronide [extracellular space] <-> Carboxycelecoxib Glucuronide [periplasm]. Carboxycelecoxib Glucuronide diffusion extracellular to periplasm, no gene assigned.
- Carboxycelecoxib Glucuronide [periplasm] + H+ [periplasm] -> Carboxycelecoxib Glucuronide [cytosol] + H+ [cytosol]. Glucuronate transport in via proton symport Carboxycelecoxib Glucuronide, periplasmatic, no gene assigned.
- Carboxycelecoxib [cytosol] -> Carboxycelecoxib [periplasm]. beta-glucuronidase reaction product export Carboxycelecoxib, periplasmatic, no gene assigned.
- Carboxycelecoxib [extracellular space] <-> Carboxycelecoxib [periplasm]. Carboxycelecoxib diffusion extracellular to periplasm, no gene assigned.
- Celecoxib Glucuronide [extracellular space] <-> Celecoxib Glucuronide [periplasm]. Celecoxib Glucuronide diffusion extracellular to periplasm, no gene assigned.
- Celecoxib Glucuronide [periplasm] + H+ [periplasm] -> Celecoxib Glucuronide [cytosol] + H+ [cytosol]. Glucuronate transport in via proton symport Celecoxib Glucuronide, periplasmatic, no gene assigned.
- Celecoxib [cytosol] -> Celecoxib [periplasm]. beta-glucuronidase reaction product export Celecoxib, periplasmatic, no gene assigned.
- Celecoxib [extracellular space] <-> Celecoxib [periplasm]. Celecoxib diffusion extracellular to periplasm, no gene assigned.
- Clopidogrel Carboxylic Acid [cytosol] -> Clopidogrel Carboxylic Acid [periplasm]. beta-glucuronidase reaction product export Clopidogrel Carboxylic Acid, periplasmatic, no gene assigned.
- Clopidogrel Carboxylic Acid [extracellular space] <-> Clopidogrel Carboxylic Acid [periplasm]. Clopidogrel Carboxylic Acid diffusion extracellular to periplasm, no gene assigned.
- Clopidogrel Acyl-Beta-D-Glucuronide [extracellular space] <-> Clopidogrel Acyl-Beta-D-Glucuronide [periplasm]. Clopidogrel Acyl-Beta-D-Glucuronide diffusion extracellular to periplasm, no gene assigned.
- Clopidogrel Acyl-Beta-D-Glucuronide [periplasm] + H+ [periplasm] -> Clopidogrel Acyl-Beta-D-Glucuronide [cytosol] + H+ [cytosol]. Glucuronate transport in via proton symport Clopidogrel Acyl-Beta-D-Glucuronide, periplasmatic, no gene assigned.
- Chloride [extracellular space] <-> Chloride [periplasm]. Chloride diffusion extracellular to periplasm, no gene assigned.
- Chloride [periplasm] <-> Chloride [cytosol]. Major Facilitator(MFS) TCDB:2.A.1.14.6, periplasmatic, no gene assigned.
- CO2 [extracellular space] <-> CO2 [periplasm]. carbon dioxide diffusion extracellular to periplasm, no gene assigned.
- CO2 [periplasm] <-> CO2 [cytosol]. CO2 Transporter via Diffusion, periplasmatic, no gene assigned.
- Co2+ [extracellular space] <-> Co2+ [periplasm]. Co2+ diffusion extracellular to periplasm, no gene assigned.
- Co2+ [cytosol] <-> Co2+ [periplasm]. cobalt transport in/out via permease (no H+), periplasmatic, no gene assigned.
- L-Carnitine [extracellular space] <-> L-Carnitine [periplasm]. L-Carnitine diffusion extracellular to periplasm, no gene assigned.
- L-Carnitine [periplasm] + gamma-butyrobetaine [cytosol] <-> L-Carnitine [cytosol] + gamma-butyrobetaine [periplasm]. Carnitine/butyrobetaine antiporter, periplasmatic, no gene assigned.
- gamma-butyrobetaine [extracellular space] <-> gamma-butyrobetaine [periplasm]. gamma-butyrobetaine diffusion extracellular to periplasm, no gene assigned.
- cerivastatin-M1 [cytosol] -> cerivastatin-M1 [periplasm]. beta-glucuronidase reaction product export cerivastatin-M1, periplasmatic, no gene assigned.
- cerivastatin-M1 [extracellular space] <-> cerivastatin-M1 [periplasm]. cerivastatin-M1 diffusion extracellular to periplasm, no gene assigned.
- cerivastatin-M23 [cytosol] -> cerivastatin-M23 [periplasm]. beta-glucuronidase reaction product export cerivastatin-M23, periplasmatic, no gene assigned.
- cerivastatin-M23 [extracellular space] <-> cerivastatin-M23 [periplasm]. cerivastatin-M23 diffusion extracellular to periplasm, no gene assigned.
- cytosine [extracellular space] <-> cytosine [periplasm]. cytosine diffusion extracellular to periplasm, no gene assigned.
- cytosine [periplasm] + H+ [periplasm] -> cytosine [cytosol] + H+ [cytosol]. cytosine transport in via proton symport, periplasmatic, no gene assigned.
- crotonobetaine [extracellular space] <-> crotonobetaine [periplasm]. crotonobetaine diffusion extracellular to periplasm, no gene assigned.
- crotonobetaine [cytosol] -> crotonobetaine [periplasm]. Crotonobetaine transport, periplasmatic, no gene assigned.

Subsystem: Transport, periplasmatic